KBase model GCF_000829195.1: genome-scale metabolic model of Bacillus sp. OxB-1

The model has 1169 reactions, 1075 metabolites and 847 genes. Metabolites by compartment: cytosol 984, extracellular space 91.
The model file names no subsystems; reactions are grouped by the subsystem or pathway that their identifiers have in BiGG, VMH, KEGG or MetaCyc, so a group may be only a fragment of its pathway.

Subsystems (reactions, genes):
- Reactions with no subsystem: 229, 211
- Glycerophospholipid metabolism: 100, 21
- Exchange and demand reactions: 93, 0
- Transport: 72, 92
- Pyrimidine metabolism: 45, 33
- Purine metabolism: 41, 30
- Porphyrin and chlorophyll metabolism: 37, 32
- Fatty acid biosynthesis: 28, 33
- Transport, Inner Membrane: 24, 64
- Arginine and proline metabolism: 23, 28
- Valine, leucine and isoleucine degradation: 21, 39
- Glycine, serine and threonine metabolism: 21, 30
- Phenylalanine, tyrosine and tryptophan biosynthesis: 19, 22
- Cysteine and methionine metabolism: 18, 17
- Fatty acid elongation: 17, 26
- Glyoxylate and dicarboxylate metabolism: 17, 28
- Glycolysis / Gluconeogenesis: 15, 35
- Ubiquinone and other terpenoid-quinone biosynthesis: 14, 11
- Folate biosynthesis: 13, 9
- Terpenoid backbone biosynthesis: 13, 10
- Alanine, aspartate and glutamate metabolism: 13, 12
- Oxidative Phosphorylation: 12, 15
- Histidine metabolism: 12, 22
- Citrate cycle (TCA cycle): 11, 13
- Pantothenate and CoA biosynthesis: 11, 12
- Pentose phosphate pathway: 11, 10
- Nicotinate and nicotinamide metabolism: 10, 9
- Amino sugar and nucleotide sugar metabolism: 10, 9
- Riboflavin metabolism: 9, 7
- Vitamin B6 metabolism: 9, 6
- Valine, leucine and isoleucine biosynthesis: 9, 7
- Peptidoglycan biosynthesis: 7, 4
- Thiamine metabolism: 7, 6
- Tyrosine metabolism: 7, 11
- One carbon pool by folate: 7, 4
- Propanoate metabolism: 7, 6
- Pyruvate metabolism: 6, 8
- Inorganic Ion Transport and Metabolism: 6, 13
- Lysine biosynthesis: 6, 4
- Cofactor and Prosthetic Group Biosynthesis: 5, 9
- Phenylalanine metabolism: 5, 13
- Benzoate degradation: 4, 9
- beta-Alanine metabolism: 4, 25
- Butanoate metabolism: 4, 18
- Biotin metabolism: 4, 4
- Lysine degradation: 3, 16
- Methane metabolism: 3, 3
- Transport, extracellular: 3, 3
- Transport, Vacuolar: 3, 3
- Fatty Acid Degradation: 3, 26
- Streptomycin biosynthesis: 3, 2
- Sulfur metabolism: 3, 3
- D-Alanine metabolism: 3, 2
- Nitrogen metabolism: 3, 2
- Citric Acid Cycle: 3, 4
- Fructose and mannose metabolism: 3, 4
- D-Glutamine and D-glutamate metabolism: 3, 3
- Glutathione metabolism: 3, 5
- Synthesis and degradation of ketone bodies: 3, 8
- Alternate Carbon Metabolism: 3, 1
- Glycerolipid metabolism: 3, 21
- Biosynthesis of siderophore group nonribosomal peptides: 2, 2
- glycerol-3-phosphate to cytochrome bo oxidase electron transfer: 2, 1
- Taurine and hypotaurine metabolism: 2, 2
- Inositol phosphate metabolism: 2, 1
- Naphthalene degradation: 2, 3
- Carbon fixation in photosynthetic organisms: 2, 2
- Galactose metabolism: 2, 2
- superpathway of chorismate metabolism: 2, 1
- Pentose and glucuronate interconversions: 2, 2
- adenosylcobalamin biosynthesis II (aerobic): 2, 2
- aerobic respiration I (cytochrome c): 2, 6
- long-chain fatty acid activation: 2, 14
- Valine, leucine, and isoleucine metabolism: 2, 6
- S-adenosyl-L-methionine cycle I: 1, 1
- (aminomethyl)phosphonate degradation: 1, 2
- Cysteine Metabolism: 1, 2
- Amino acids and related molecules: 1, 1
- Purine and Pyrimidine Biosynthesis: 1, 2
- poly(ribitol phosphate) wall teichoic acid biosynthesis I (B. subtilis): 1, 1
- Butirosin and neomycin biosynthesis: 1, 2
- catechol degradation to beta-ketoadipate: 1, 1
- Teichoic acid biosynthesis: 1, 2
- superpathway of phospholipid biosynthesis I (bacteria): 1, 3
- Peptidoglycan Metabolism: 1, 1
- Lipopolysaccharide biosynthesis: 1, 1
- Lipoic acid metabolism: 1, 1
- superoxide radicals degradation: 1, 2
- TCA cycle VII (acetate-producers): 1, 1
- Oxidoreduction of electron transfer metabolites: 1, 1
- rubber biosynthesis: 1, 1
- Alanine and Aspartate Metabolism: 1, 1
- ATP biosynthesis: 1, 6
- ophiobolin F biosynthesis: 1, 2
- enterobacterial common antigen biosynthesis: 1, 1
- Quinone Biosynthesis: 1, 2
- Methionine and cysteine metabolism: 1, 1
- Carbon fixation pathways in prokaryotes: 1, 3
- superpathway of cytosolic glycolysis (plants), pyruvate dehydrogenase and TCA cycle: 1, 2
- Channel-type facilitator: 1, 2
- Carbohydrates and related molecules: 1, 1
- Nucleotide Metabolism: 1, 1
- arsenic detoxification (mammals): 1, 1
- Aminobenzoate degradation: 1, 2
- superpathway of histidine, purine, and pyrimidine biosynthesis: 1, 2
- Transport, Outer Membrane Porin: 1, 1
- sedoheptulose bisphosphate bypass: 1, 1
- Fatty acid activation: 1, 14
- trehalose biosynthesis I: 1, 0
- Starch and sucrose metabolism: 1, 0
- Toluene degradation: 1, 0
- Fatty acid synthesis: 1, 0
- L-lysine biosynthesis I: 1, 0

Biomass reaction GramPositiveBiomass auto biomass: 41.2914 ATP + 0.00793966 NAD + 0.00793966 NADP + 0.00793966 CoA + 0.00793966 FAD + 0.00793966 Pyridoxal phosphate + 0.00793966 S-Adenosyl-L-methionine + 0.261005 L-Glutamate + 0.00793966 Heme + 0.00793966 Mn2+ + 0.409331 Glycine + 0.00793966 Zn2+ + 0.267561 L-Alanine + 0.0424026 GTP + 0.323695 L-Lysine + 0.148326 L-Aspartate + 0.00793966 GSH + 0.00793966 Sulfate + 0.193398 L-Arginine + 0.0261242 CTP + 0.261005 L-Glutamine + 0.216753 L-Serine + 0.00793966 TPP + 0.00793966 Cu2+ + 0.113498 L-Methionine + 0.0282247 UTP + 0.00793966 Ca2+ + 0.0544956 L-Tryptophan + 0.176189 L-Phenylalanine + 41.257 H+ + 0.11104 L-Tyrosine + 0.056954 L-Cysteine + 0.00793966 Tetrahydrofolate + 0.00793966 Cl- + 0.34746 L-Leucine + 0.0140282 dATP + 0.00793966 Putrescine + 0.0819482 L-Histidine + 0.161028 L-Proline + 0.148326 L-Asparagine + 0.00793966 Co2+ + 0.307716 L-Valine + 0.186842 L-Threonine + 0.00793966 Calomide + 0.00793966 10-Formyltetrahydrofolate + 0.00793966 K+ + 0.00793966 Riboflavin + 0.0128458 dGTP + 0.00793966 Mg + 0.00793966 Spermidine + 0.270429 L-Isoleucine + 0.00793966 5-Methyltetrahydrofolate + 0.0128458 dCTP + 0.0140282 TTP + 0.00793966 Siroheme + 0.00180606 Bactoprenyl diphosphate + 0.00793966 Fe2+ + 0.00793966 fe3 + 0.00180606 tcam + 0.00793966 ACP + 0.00793966 2-Demethylmenaquinone 8 + 0.00793966 Menaquinone 8 + 0.00858713 phosphatidylethanolamine dioctadecanoyl + 0.00858713 Phosphatidylglycerol dioctadecanoyl + 0.00793966 Ubiquinone-8 + 0.00180606 Peptidoglycan polymer (n subunits) + 0.00180606 glycerol teichoic acid (n=45), linked, unsubstituted + 0.00180606 glycerol teichoic acid (n=45), linked, D-ala substituted + 0.00180606 glycerol teichoic acid (n=45), linked, glucose substituted + 0.00858713 Diisoheptadecanoylphosphatidylethanolamine + 0.00858713 Dianteisoheptadecanoylphosphatidylethanolamine + 0.00858713 Diisoheptadecanoylphosphatidylglycerol + 0.00858713 Dianteisoheptadecanoylphosphatidylglycerol + 0.00180606 Stearoyllipoteichoic acid (n=24), linked, unsubstituted + 0.00180606 Isoheptadecanoyllipoteichoic acid (n=24), linked, unsubstituted + 0.00180606 Anteisoheptadecanoyllipoteichoic acid (n=24), linked, unsubstituted + 0.00180606 Stearoyllipoteichoic acid (n=24), linked, glucose substituted + 0.00180606 Isoheptadecanoyllipoteichoic acid (n=24), linked, glucose substituted + 0.00180606 Anteisoheptadecanoyllipoteichoic acid (n=24), linked, glucose substituted + 0.00180606 Stearoyllipoteichoic acid (n=24), linked, N-acetyl-D-glucosamine + 0.00180606 Isoheptadecanoyllipoteichoic acid (n=24), linked, N-acetyl-D-glucosamine + 0.00180606 Anteisoheptadecanoyllipoteichoic acid (n=24), linked, N-acetyl-D-glucosamine + 0.00180606 Stearoyllipoteichoic acid (n=24), linked, D-alanine substituted + 0.00180606 Isoheptadecanoyllipoteichoic acid (n=24), linked, D-alanine substituted + 0.00180606 Anteisoheptadecanoyllipoteichoic acid (n=24), linked, D-alanine substituted + 0.00858713 Stearoylcardiolipin (B. subtilis) + 0.00858713 Isoheptadecanoylcardiolipin (B. subtilis) + 0.00858713 Anteisoheptadecanoylcardiolipin (B. subtilis) + Protein biosynthesis + DNA replication + RNA transcription => 45.354 H2O + 41.257 ADP + 41.2491 Phosphate + 0.184894 PPi + 0.00793966 Dimethylbenzimidazole + 0.00793966 Cobinamide + Biomass + 0.00793966 apo-ACP + 0.00722423 Peptidoglycan polymer (n-1 subunits)